# Metabolic pathways - Pseudosulfitobacter pseudonitzschiae (part 5 of 9)
KEGG pathway spse01100
Organism: Pseudosulfitobacter pseudonitzschiae (Prokaryotes > Bacteria > Alphaproteobacteria > Pseudosulfitobacter)
The steps and any description are KEGG's general ones. This genome's genes are matched to them by orthology.

Lysine degradation, bacteria, L-lysine => glutarate => succinate/acetyl-CoA (module M00957, partly present)
Step 6: (S)-2-Hydroxyglutarate <=> 2-Oxoglutarate. Reaction R12217. No gene is listed for this step.
Step 7: From the product of step 4: Glutarate <=> Glutaryl-CoA. Glutarate + Succinyl-CoA <=> Glutaryl-CoA + Succinate (R13035, EC 2.8.3.-). Catalysed by glutaryl-CoA transferase: uctC (SULPSESMR1_02988).
Step 8: Glutaryl-CoA <=> Crotonoyl-CoA. Glutaryl-CoA + Electron-transferring flavoprotein <=> Crotonoyl-CoA + Reduced electron-transferring flavoprotein + CO2 (R02488, EC 1.3.8.6). Catalysed by glutaryl-CoA dehydrogenase: acdA (SULPSESMR1_02324).
Step 9: Crotonoyl-CoA <=> (S)-3-Hydroxybutanoyl-CoA. Reaction R03026 (echA8, fadJ), as in step 26 of module M00087.
Step 10: (S)-3-Hydroxybutanoyl-CoA <=> Acetoacetyl-CoA. Reaction R01975 (fadJ, fadB), as in step 27 of module M00087.
Step 11: Acetoacetyl-CoA <=> Acetyl-CoA. Reaction R00238 (paaJ, fadA, phbA, thlA, bktB), as in step 28 of module M00087.

Methionine biosynthesis, aspartate => homoserine => methionine (module M00017, partly present)
Step 1: L-Aspartate <=> 4-Phospho-L-aspartate. Reaction R00480 (lysC), as in step 1 of module M00016.
Step 2: 4-Phospho-L-aspartate <=> L-Aspartate 4-semialdehyde. Reaction R02291 (asd2), as in step 2 of module M00016.
Step 3: L-Aspartate 4-semialdehyde <=> L-Homoserine. L-Homoserine + NAD+ <=> L-Aspartate 4-semialdehyde + NADH + H+ (R01773, EC 1.1.1.3). Catalysed by homoserine dehydrogenase: hom (SULPSESMR1_02024). Alternatively: L-Homoserine + NADP+ <=> L-Aspartate 4-semialdehyde + NADPH + H+ (R01775, EC 1.1.1.3). Catalysed by homoserine dehydrogenase: hom.
Step 4: L-Homoserine <=> O-Succinyl-L-homoserine. Succinyl-CoA + L-Homoserine <=> CoA + O-Succinyl-L-homoserine (R01777, EC 2.3.1.46). Catalysed by homoserine O-succinyltransferase/O-acetyltransferase: metA (SULPSESMR1_01654).
Step 5: O-Succinyl-L-homoserine <=> L-Cystathionine. Reaction R03260. No gene is listed for this step.
Step 6: From the product of step 3: L-Homoserine <=> O-Phospho-L-homoserine. Reaction R01771. No gene is listed for this step.
Step 7: O-Phospho-L-homoserine <=> L-Cystathionine. Reaction R13363. No gene is listed for this step.
Step 8: L-Cystathionine <=> L-Homocysteine. L-Cystathionine + H2O <=> L-Homocysteine + Ammonia + Pyruvate (R01286, EC 4.4.1.13). Catalysed by cysteine-S-conjugate beta-lyase: patB (SULPSESMR1_02689).
Step 9: L-Homocysteine <=> L-Methionine. 5-Methyltetrahydrofolate + L-Homocysteine <=> Tetrahydrofolate + L-Methionine (R00946, EC 2.1.1.13). Catalysed by 5-methyltetrahydrofolate--homocysteine methyltransferase: metH (SULPSESMR1_01411), acsE (SULPSESMR1_01466), metH (SULPSESMR1_04911), metH (SULPSESMR1_04912).

De novo pyrimidine biosynthesis, glutamine (+ PRPP) => UMP (module M00051, partly present)
Step 1: L-Glutamine <=> Carbamoyl phosphate. 2 ATP + L-Glutamine + HCO3- + H2O <=> 2 ADP + Orthophosphate + L-Glutamate + Carbamoyl phosphate (R00575, EC 6.3.5.5). Catalysed by carbamoyl-phosphate synthase large subunit: carB (SULPSESMR1_02366); carbamoyl-phosphate synthase small subunit: carA (SULPSESMR1_00872).
Step 2: Carbamoyl phosphate <=> N-Carbamoyl-L-aspartate. Carbamoyl phosphate + L-Aspartate <=> Orthophosphate + N-Carbamoyl-L-aspartate (R01397, EC 2.1.3.2). Catalysed by aspartate carbamoyltransferase catalytic subunit: pyrB (SULPSESMR1_02482).
Step 3: N-Carbamoyl-L-aspartate <=> (S)-Dihydroorotate. (S)-Dihydroorotate + H2O <=> N-Carbamoyl-L-aspartate (R01993, EC 3.5.2.3). Catalysed by dihydroorotase: pyrC (SULPSESMR1_01812), pyrC (SULPSESMR1_02485).
Step 4: (S)-Dihydroorotate <=> Orotate. (S)-Dihydroorotate + Quinone <=> Orotate + Hydroquinone (R01868, EC 1.3.5.2). Catalysed by dihydroorotate dehydrogenase: pyrD (SULPSESMR1_02332).
Step 5: Orotate + 5-Phospho-alpha-D-ribose 1-diphosphate <=> Orotidine 5'-phosphate. Orotidine 5'-phosphate + Diphosphate <=> Orotate + 5-Phospho-alpha-D-ribose 1-diphosphate (R01870, EC 2.4.2.10). Catalysed by orotate phosphoribosyltransferase: pyrE (SULPSESMR1_01813).
Step 6: Orotidine 5'-phosphate <=> UMP. Orotidine 5'-phosphate <=> UMP + CO2 (R00965, EC 4.1.1.23). Catalysed by orotidine-5'-phosphate decarboxylase: pyrF (SULPSESMR1_00218), pyrF (SULPSESMR1_02852).

Tyrosine degradation, tyrosine => homogentisate (module M00044, partly present)
Step 1: L-Tyrosine <=> 3-(4-Hydroxyphenyl)pyruvate. L-Tyrosine + 2-Oxoglutarate <=> 3-(4-Hydroxyphenyl)pyruvate + L-Glutamate (R00734, EC 2.6.1.1, 2.6.1.9). Catalysed by aspartate aminotransferase: SULPSESMR1_00769; aspartate aminotransferase: tyrB (SULPSESMR1_03432); histidinol-phosphate aminotransferase: hisC.
Step 2: 3-(4-Hydroxyphenyl)pyruvate <=> Homogentisate. 3-(4-Hydroxyphenyl)pyruvate + Oxygen <=> Homogentisate + CO2 (R02521, EC 1.13.11.27). Catalysed by 4-hydroxyphenylpyruvate dioxygenase: hpd (SULPSESMR1_01991).
Step 3: Homogentisate <=> 4-Maleylacetoacetate. Homogentisate + Oxygen <=> 4-Maleylacetoacetate (R02519, EC 1.13.11.5). Catalysed by homogentisate 1,2-dioxygenase: hmgA (SULPSESMR1_02733).
Step 4: 4-Maleylacetoacetate <=> 4-Fumarylacetoacetate (R03181, EC 5.2.1.2). Catalysed by maleylacetoacetate isomerase: nagL (SULPSESMR1_03149).
Step 5: 4-Fumarylacetoacetate <=> Acetoacetate + Fumarate. Acetoacetate + Fumarate <=> 4-Fumarylacetoacetate + H2O (R01364, EC 3.7.1.2). Catalysed by fumarylacetoacetase: SULPSESMR1_02734.

Ubiquinone biosynthesis, prokaryotes, chorismate (+ polyprenyl-PP) => ubiquinol (module M00117, partly present)
Step 1: Chorismate <=> 4-Hydroxybenzoate. Reaction R01302. No gene is listed for this step.
Step 2: 4-Hydroxybenzoate + all-trans-Polyprenyl diphosphate <=> 4-Hydroxy-3-polyprenylbenzoate. all-trans-Polyprenyl diphosphate + 4-Hydroxybenzoate <=> 4-Hydroxy-3-polyprenylbenzoate + Diphosphate (R05000, EC 2.5.1.39). Catalysed by 4-hydroxybenzoate polyprenyltransferase: ubiA (SULPSESMR1_02490).
Step 3: 4-Hydroxy-3-polyprenylbenzoate <=> 2-Polyprenylphenol. Reaction R04985. No gene is listed for this step.
Step 4: 2-Polyprenylphenol <=> 2-Polyprenyl-6-hydroxyphenol. Reaction R08768. No gene is listed for this step.
Step 5: 2-Polyprenyl-6-hydroxyphenol <=> 2-Polyprenyl-6-methoxyphenol. 2-Polyprenyl-6-hydroxyphenol + S-Adenosyl-L-methionine <=> 2-Polyprenyl-6-methoxyphenol + S-Adenosyl-L-homocysteine (R08769, EC 2.1.1.222). Catalysed by 2-polyprenyl-6-hydroxyphenyl methylase / 3-demethylubiquinone-9 3-methyltransferase: ubiG (SULPSESMR1_03121).
Step 6: 2-Polyprenyl-6-methoxyphenol <=> 2-Methoxy-6-all-trans-polyprenyl-1,4-benzoquinol. 2-Polyprenyl-6-methoxyphenol + Oxygen <=> 2-Methoxy-6-all-trans-polyprenyl-1,4-benzoquinol + H2O (R12658, EC 1.14.13.-). Catalysed by 2-octaprenyl-6-methoxyphenol hydroxylase: ubiF (SULPSESMR1_00868), ubiH (SULPSESMR1_02958).
Step 7: 2-Methoxy-6-all-trans-polyprenyl-1,4-benzoquinol <=> 5-Methoxy-2-methyl-3-(all-trans-polyprenyl)benzene-1,4-diol. S-Adenosyl-L-methionine + 2-Methoxy-6-all-trans-polyprenyl-1,4-benzoquinol <=> S-Adenosyl-L-homocysteine + 5-Methoxy-2-methyl-3-(all-trans-polyprenyl)benzene-1,4-diol (R09737, EC 2.1.1.201). Catalysed by demethylmenaquinone methyltransferase / 2-methoxy-6-polyprenyl-1,4-benzoquinol methylase: ubiE (SULPSESMR1_03237).
Step 8: 5-Methoxy-2-methyl-3-(all-trans-polyprenyl)benzene-1,4-diol <=> 3-Demethylubiquinol. Reaction R12067. No gene is listed for this step.
Step 9: 3-Demethylubiquinol <=> Ubiquinol. S-Adenosyl-L-methionine + 3-Demethylubiquinol <=> S-Adenosyl-L-homocysteine + Ubiquinol (R12657, EC 2.1.1.64). Catalysed by 2-polyprenyl-6-hydroxyphenyl methylase / 3-demethylubiquinone-9 3-methyltransferase: ubiG.

Pyridoxal phosphate biosynthesis, erythrose-4P => pyridoxal-P (module M00124, partly present)
Step 1: D-Erythrose 4-phosphate <=> 4-Phospho-D-erythronate. Reaction R01825. No gene is listed for this step.
Step 2: 4-Phospho-D-erythronate <=> 2-Oxo-3-hydroxy-4-phosphobutanoate. Reaction R04210. No gene is listed for this step.
Step 3: 2-Oxo-3-hydroxy-4-phosphobutanoate <=> O-Phospho-4-hydroxy-L-threonine. O-Phospho-4-hydroxy-L-threonine + 2-Oxoglutarate <=> 2-Oxo-3-hydroxy-4-phosphobutanoate + L-Glutamate (R05085, EC 2.6.1.52). Catalysed by phosphoserine aminotransferase: serC.
Step 4: O-Phospho-4-hydroxy-L-threonine <=> 2-Amino-3-oxo-4-phosphonooxybutyrate. O-Phospho-4-hydroxy-L-threonine + NAD+ <=> 2-Amino-3-oxo-4-phosphonooxybutyrate + NADH + H+ (R05681, EC 1.1.1.262). Catalysed by 4-hydroxythreonine-4-phosphate dehydrogenase: pdxA (SULPSESMR1_01319).
Step 5: 2-Amino-3-oxo-4-phosphonooxybutyrate <=> 3-Amino-2-oxopropyl phosphate. 2-Amino-3-oxo-4-phosphonooxybutyrate <=> 3-Amino-2-oxopropyl phosphate + CO2 (R07406, EC 1.1.1.262). Catalysed by 4-hydroxythreonine-4-phosphate dehydrogenase: pdxA.
Step 6: 3-Amino-2-oxopropyl phosphate <=> Pyridoxine phosphate. 3-Amino-2-oxopropyl phosphate + 1-Deoxy-D-xylulose 5-phosphate <=> Pyridoxine phosphate + Orthophosphate + 2 H2O (R05838, EC 2.6.99.2). Catalysed by pyridoxine 5-phosphate synthase: pdxJ (SULPSESMR1_02671).
Step 7: Pyridoxine phosphate <=> Pyridoxal phosphate. Pyridoxine phosphate + Oxygen <=> Hydrogen peroxide + Pyridoxal phosphate (R00278, EC 1.4.3.5). Catalysed by pyridoxamine 5'-phosphate oxidase: pdxH (SULPSESMR1_01769).

Betaine degradation, bacteria, betaine => pyruvate (module M00975, partly present)
Step 1: Betaine <=> N,N-Dimethylglycine. Reaction R13016. No gene is listed for this step.
Step 2: N,N-Dimethylglycine <=> Sarcosine. N,N-Dimethylglycine + Tetrahydrofolate + Electron-transferring flavoprotein <=> Sarcosine + 5,10-Methylenetetrahydrofolate + Reduced electron-transferring flavoprotein (R01565, EC 1.5.8.4). Catalysed by dimethylglycine dehydrogenase: abo (SULPSESMR1_00305), abo (SULPSESMR1_01729), abo (SULPSESMR1_01730), abo (SULPSESMR1_02942).
Step 3: Sarcosine <=> Glycine. Sarcosine + H2O + Oxygen <=> Glycine + Formaldehyde + Hydrogen peroxide (R00610, EC 1.5.3.1). Catalysed by sarcosine oxidase, subunit alpha: soxA (SULPSESMR1_01021), soxA (SULPSESMR1_04323); sarcosine oxidase, subunit beta: soxB (SULPSESMR1_01018), soxB (SULPSESMR1_04321); sarcosine oxidase, subunit delta: soxD (SULPSESMR1_01020), SULPSESMR1_04322; sarcosine oxidase, subunit gamma: soxG (SULPSESMR1_01022), SULPSESMR1_04324. Alternatively: Sarcosine + Tetrahydrofolate + Oxygen <=> Glycine + 5,10-Methylenetetrahydrofolate + Hydrogen peroxide (R12967, EC 1.5.3.24). Catalysed by sarcosine oxidase, subunit alpha: soxA; sarcosine oxidase, subunit beta: soxB; sarcosine oxidase, subunit delta: soxD, SULPSESMR1_04322; sarcosine oxidase, subunit gamma: soxG, SULPSESMR1_04324.
Step 4: Glycine <=> L-Serine. Reaction R00945 (glyA2), as in step 1 of module M00140.
Step 5: L-Serine <=> Pyruvate. L-Serine <=> Pyruvate + Ammonia (R00220, EC 4.3.1.17, 4.3.1.19). Catalysed by L-serine dehydratase: tdcG (SULPSESMR1_00825); threonine dehydratase: tdcB (SULPSESMR1_02313), ilvA (SULPSESMR1_03170).

NAD biosynthesis, tryptophan => quinolinate => NAD (module M00912, partly present)
Step 1: L-Tryptophan <=> L-Formylkynurenine. L-Tryptophan + Oxygen <=> L-Formylkynurenine (R00678, EC 1.13.11.11). Catalysed by tryptophan 2,3-dioxygenase: kynA (SULPSESMR1_00939).
Step 2: L-Formylkynurenine <=> L-Kynurenine. Reaction R01959. No gene is listed for this step.
Step 3: L-Kynurenine <=> 3-Hydroxy-L-kynurenine. Reaction R01960. No gene is listed for this step.
Step 4: 3-Hydroxy-L-kynurenine <=> 3-Hydroxyanthranilate. 3-Hydroxy-L-kynurenine + H2O <=> 3-Hydroxyanthranilate + L-Alanine (R02668, EC 3.7.1.3). Catalysed by kynureninase: kynU (SULPSESMR1_00940).
Step 5: 3-Hydroxyanthranilate <=> 2-Amino-3-carboxymuconate semialdehyde. Reaction R02665. No gene is listed for this step.
Step 6: 2-Amino-3-carboxymuconate semialdehyde <=> Quinolinate. Quinolinate + H2O <=> 2-Amino-3-carboxymuconate semialdehyde (R04293). Non-enzymatic.
Step 7: Quinolinate <=> Nicotinate D-ribonucleotide. Reaction R03348 (nadC), as in step 3 of module M00115.
Step 8: Nicotinate D-ribonucleotide <=> Deamino-NAD+. Reaction R03005 (nadD, nadR), as in step 4 of module M00115.
Step 9: Deamino-NAD+ <=> NAD+. Reaction R00189 (nadE), as in step 5 of module M00115.

GABA (gamma-Aminobutyrate) shunt (module M00027, partly present)
Step 1: L-Glutamate <=> 4-Aminobutanoate. Reaction R00261. No gene is listed for this step.
Step 2: 4-Aminobutanoate <=> Succinate semialdehyde. 4-Aminobutanoate + 2-Oxoglutarate <=> Succinate semialdehyde + L-Glutamate (R01648, EC 2.6.1.19). Catalysed by 4-aminobutyrate aminotransferase: puuE (SULPSESMR1_03614). Alternatively: 4-Aminobutanoate + Pyruvate <=> Succinate semialdehyde + L-Alanine (R10178, EC 2.6.1.96). Catalysed by 4-aminobutyrate---pyruvate transaminase: tpa (SULPSESMR1_02511).
Step 3: Succinate semialdehyde <=> Succinate. Succinate semialdehyde + NAD+ + H2O <=> Succinate + NADH + H+ (R00713, EC 1.2.1.16). Catalysed by succinate-semialdehyde dehydrogenase / glutarate-semialdehyde dehydrogenase: sad, davD, araE. Alternatively: Succinate semialdehyde + NADP+ + H2O <=> Succinate + NADPH + H+ (R00714, EC 1.2.1.16, 1.2.1.79). Catalysed by succinate-semialdehyde dehydrogenase / glutarate-semialdehyde dehydrogenase: sad, davD, araE.

Glucuronate degradation, glucuronate => pyruvate + glyceraldehyde-3P (module M00061, partly present)
Step 1: D-Glucuronate <=> D-Fructuronate. Reaction R01482. No gene is listed for this step.
Step 2: D-Fructuronate <=> D-Mannonate. D-Mannonate + NAD+ <=> D-Fructuronate + NADH + H+ (R02454, EC 1.1.1.57). Catalysed by fructuronate reductase: mtlK (SULPSESMR1_04898).
Step 3: D-Mannonate <=> 2-Dehydro-3-deoxy-D-gluconate. D-Mannonate <=> 2-Dehydro-3-deoxy-D-gluconate + H2O (R05606, EC 4.2.1.8). Catalysed by mannonate dehydratase: uxuA (SULPSESMR1_04899).
Step 4: 2-Dehydro-3-deoxy-D-gluconate <=> 2-Dehydro-3-deoxy-6-phospho-D-gluconate. ATP + 2-Dehydro-3-deoxy-D-gluconate <=> ADP + 2-Dehydro-3-deoxy-6-phospho-D-gluconate (R01541, EC 2.7.1.45). Catalysed by 2-dehydro-3-deoxygluconokinase: kdgK (SULPSESMR1_00554).
Step 5: 2-Dehydro-3-deoxy-6-phospho-D-gluconate <=> Pyruvate + D-Glyceraldehyde 3-phosphate. Reaction R05605 (eda), as in step 4 of module M00008.

Denitrification, nitrate => nitrogen (module M00529, partly present)
Step 1: Nitrate <=> Nitrite. Reaction R00798 (nasA), as in step 1 of module M00531.
Step 2: Nitrite <=> Nitric oxide. Nitric oxide + H2O + Ferricytochrome c <=> Nitrite + Ferrocytochrome c + H+ (R00783, EC 1.7.2.1). Catalysed by nitrite reductase (NO-forming): nirK (SULPSESMR1_04749). Alternatively: Nitric oxide + H2O + Oxidized azurin <=> Nitrite + Reduced azurin + H+ (R00785, EC 1.7.2.1). Catalysed by nitrite reductase (NO-forming): nirK.
Step 3: Nitric oxide <=> Nitrous oxide. 2 Nitric oxide + 2 Ferrocytochrome c + 2 H+ <=> Nitrous oxide + 2 Ferricytochrome c + H2O (R00294, EC 1.7.2.5). Catalysed by nitric oxide reductase subunit C: norC (SULPSESMR1_04757); nitric oxide reductase subunit B: norB (SULPSESMR1_04756).
Step 4: Nitrous oxide <=> Nitrogen. Reaction R02804. No gene is listed for this step.

Phenylalanine biosynthesis, chorismate => phenylpyruvate => phenylalanine (module M00024, partly present)
Step 1: Chorismate <=> Prephenate (R01715, EC 5.4.99.5). Catalysed by chorismate mutase: tyrA (SULPSESMR1_02717).
Step 2: Prephenate <=> Phenylpyruvate. Prephenate <=> Phenylpyruvate + H2O + CO2 (R01373, EC 4.2.1.51). Catalysed by prephenate dehydratase: pheA (SULPSESMR1_02771).
Step 3: Phenylpyruvate <=> L-Phenylalanine. L-Phenylalanine + 2-Oxoglutarate <=> Phenylpyruvate + L-Glutamate (R00694, EC 2.6.1.1, 2.6.1.9). Catalysed by aspartate aminotransferase: SULPSESMR1_00769; aspartate aminotransferase: tyrB; histidinol-phosphate aminotransferase: hisC.

Methionine degradation (module M00035, partly present)
Step 1: L-Methionine <=> S-Adenosyl-L-methionine. Orthophosphate + Diphosphate + S-Adenosyl-L-methionine <=> ATP + L-Methionine + H2O (R00177, EC 2.5.1.6). Catalysed by S-adenosylmethionine synthetase: metK (SULPSESMR1_02293).
Step 2: S-Adenosyl-L-methionine <=> S-Adenosyl-L-homocysteine. S-Adenosyl-L-methionine + DNA cytosine <=> S-Adenosyl-L-homocysteine + 5-Methylcytosine in DNA (R04858, EC 2.1.1.37). Catalysed by DNA (cytosine-5)-methyltransferase 1: banIM (SULPSESMR1_02123), dcm (SULPSESMR1_04448).
Step 3: S-Adenosyl-L-homocysteine <=> L-Homocysteine. S-Adenosyl-L-homocysteine + H2O <=> Adenosine + L-Homocysteine (R00192, EC 3.13.2.1). Catalysed by adenosylhomocysteinase: ahcY (SULPSESMR1_03219).
Step 4: L-Serine + L-Homocysteine <=> L-Cystathionine. Reaction R01290. No gene is listed for this step.

GABA biosynthesis, prokaryotes, putrescine => GABA (module M00136, partly present)
Step 1: Putrescine <=> gamma-L-Glutamylputrescine. Reaction R07414. No gene is listed for this step.
Step 2: gamma-L-Glutamylputrescine <=> gamma-Glutamyl-gamma-aminobutyraldehyde. gamma-L-Glutamylputrescine + H2O + Oxygen <=> gamma-Glutamyl-gamma-aminobutyraldehyde + Ammonia + Hydrogen peroxide (R07415, EC 1.4.3.-). Catalysed by gamma-glutamylputrescine oxidase: puuB (SULPSESMR1_00799).
Step 3: gamma-Glutamyl-gamma-aminobutyraldehyde <=> 4-(L-gamma-Glutamylamino)butanoate. gamma-Glutamyl-gamma-aminobutyraldehyde + NAD+ + H2O <=> 4-(L-gamma-Glutamylamino)butanoate + NADH + H+ (R07417, EC 1.2.1.99). Catalysed by 4-(gamma-glutamylamino)butanal dehydrogenase: puuC (SULPSESMR1_00275). Alternatively: gamma-Glutamyl-gamma-aminobutyraldehyde + NADP+ + H2O <=> 4-(L-gamma-Glutamylamino)butanoate + NADPH + H+ (R07418, EC 1.2.1.99). Catalysed by 4-(gamma-glutamylamino)butanal dehydrogenase: puuC.
Step 4: 4-(L-gamma-Glutamylamino)butanoate <=> 4-Aminobutanoate. Reaction R07419. No gene is listed for this step.

CMP-KDO biosynthesis, ribulose-5P => CMP-KDO (module M00063, partly present)
Step 1: D-Ribulose 5-phosphate <=> D-Arabinose 5-phosphate. D-Arabinose 5-phosphate <=> D-Ribulose 5-phosphate (R01530, EC 5.3.1.13). Catalysed by arabinose-5-phosphate isomerase: kdsD (SULPSESMR1_03084).
Step 2: D-Arabinose 5-phosphate <=> 3-Deoxy-D-manno-octulosonate 8-phosphate. 3-Deoxy-D-manno-octulosonate 8-phosphate + Orthophosphate <=> Phosphoenolpyruvate + D-Arabinose 5-phosphate + H2O (R03254, EC 2.5.1.55). Catalysed by 2-dehydro-3-deoxyphosphooctonate aldolase (KDO 8-P synthase): kdsA (SULPSESMR1_00434).
Step 3: 3-Deoxy-D-manno-octulosonate 8-phosphate <=> 3-Deoxy-D-manno-octulosonate. Reaction R03350. No gene is listed for this step.
Step 4: 3-Deoxy-D-manno-octulosonate <=> CMP-3-deoxy-D-manno-octulosonate. CTP + 3-Deoxy-D-manno-octulosonate <=> Diphosphate + CMP-3-deoxy-D-manno-octulosonate (R03351, EC 2.7.7.38). Catalysed by 3-deoxy-manno-octulosonate cytidylyltransferase (CMP-KDO synthetase): kdsB (SULPSESMR1_03097).

Pantothenate biosynthesis, valine/L-aspartate => pantothenate (module M00119, partly present)
Step 1: L-Valine <=> 3-Methyl-2-oxobutanoic acid. Reaction R01214 (ilvE), as in step 5 of module M00019.
Step 2: 3-Methyl-2-oxobutanoic acid <=> 2-Dehydropantoate. 5,10-Methylenetetrahydrofolate + 3-Methyl-2-oxobutanoic acid + H2O <=> Tetrahydrofolate + 2-Dehydropantoate (R01226, EC 2.1.2.11). Catalysed by 3-methyl-2-oxobutanoate hydroxymethyltransferase: panB (SULPSESMR1_04445).
Step 3: 2-Dehydropantoate <=> (R)-Pantoate. Reaction R02472. No gene is listed for this step.
Step 4: New starting compound: L-Aspartate <=> beta-Alanine. Reaction R00489. No gene is listed for this step.
Step 5: (R)-Pantoate + beta-Alanine <=> Pantothenate. ATP + (R)-Pantoate + beta-Alanine <=> AMP + Diphosphate + Pantothenate (R02473, EC 6.3.2.1). Catalysed by pantoate--beta-alanine ligase: panC (SULPSESMR1_04446).

Isoleucine biosynthesis, pyruvate => 2-oxobutanoate (module M00535, partly present)
Step 1: Pyruvate <=> (R)-2-Methylmalate. Reaction R07399. No gene is listed for this step.
Step 2: (R)-2-Methylmalate <=> 2-Methylmaleate. (R)-2-Methylmalate <=> 2-Methylmaleate + H2O (R03896, EC 4.2.1.35). Catalysed by 3-isopropylmalate/(R)-2-methylmalate dehydratase large subunit: leuC; 3-isopropylmalate/(R)-2-methylmalate dehydratase small subunit: leuD1.
Step 3: 2-Methylmaleate <=> D-erythro-3-Methylmalate. 2-Methylmaleate + H2O <=> D-erythro-3-Methylmalate (R03898, EC 4.2.1.35). Catalysed by 3-isopropylmalate/(R)-2-methylmalate dehydratase large subunit: leuC; 3-isopropylmalate/(R)-2-methylmalate dehydratase small subunit: leuD1.
Step 4: D-erythro-3-Methylmalate <=> 2-Oxobutanoate. 2-Oxobutanoate + CO2 + NADH + H+ <=> D-erythro-3-Methylmalate + NAD+ (R00994, EC 1.1.1.85). Catalysed by 3-isopropylmalate dehydrogenase: leuB.

dTDP-L-Rha biosynthesis, Glc-1P => dTDP-L-Rha (module M00793, partly present)
Step 1: D-Glucose 1-phosphate <=> dTDP-glucose. dTTP + D-Glucose 1-phosphate <=> Diphosphate + dTDP-glucose (R02328, EC 2.7.7.24). Catalysed by glucose-1-phosphate thymidylyltransferase: rfbA (SULPSESMR1_03823).
Step 2: dTDP-glucose <=> dTDP-4-oxo-6-deoxy-D-glucose. dTDP-glucose <=> dTDP-4-oxo-6-deoxy-D-glucose + H2O (R06513, EC 4.2.1.46). Catalysed by dTDP-glucose 4,6-dehydratase: rffG (SULPSESMR1_03822).
Step 3: dTDP-4-oxo-6-deoxy-D-glucose <=> dTDP-4-dehydro-beta-L-rhamnose (R06514, EC 5.1.3.13). Catalysed by dTDP-4-dehydrorhamnose 3,5-epimerase: rfbC (SULPSESMR1_03821).
Step 4: dTDP-4-dehydro-beta-L-rhamnose <=> dTDP-L-rhamnose. Reaction R02777. No gene is listed for this step.

Thiamine salvage pathway, HMP/HET => TMP (module M00899, partly present)
Step 1: 5-(2-Hydroxyethyl)-4-methylthiazole <=> 4-Methyl-5-(2-phosphooxyethyl)thiazole. Reaction R04448. No gene is listed for this step.
Step 2: New starting compound: 4-Amino-5-hydroxymethyl-2-methylpyrimidine <=> 4-Amino-2-methyl-5-(phosphooxymethyl)pyrimidine. ATP + 4-Amino-5-hydroxymethyl-2-methylpyrimidine <=> ADP + 4-Amino-2-methyl-5-(phosphooxymethyl)pyrimidine (R03471, EC 2.7.1.49). Catalysed by hydroxymethylpyrimidine/phosphomethylpyrimidine kinase: thiD (SULPSESMR1_04973).
Step 3: 4-Amino-2-methyl-5-(phosphooxymethyl)pyrimidine <=> 4-Amino-5-hydroxymethyl-2-methylpyrimidine diphosphate. ATP + 4-Amino-2-methyl-5-(phosphooxymethyl)pyrimidine <=> ADP + 4-Amino-5-hydroxymethyl-2-methylpyrimidine diphosphate (R04509, EC 2.7.4.7). Catalysed by hydroxymethylpyrimidine/phosphomethylpyrimidine kinase: thiD.
Step 4: 4-Amino-5-hydroxymethyl-2-methylpyrimidine diphosphate + 4-Methyl-5-(2-phosphooxyethyl)thiazole <=> Thiamin monophosphate. 4-Amino-5-hydroxymethyl-2-methylpyrimidine diphosphate + 4-Methyl-5-(2-phosphooxyethyl)thiazole <=> Diphosphate + Thiamin monophosphate (R03223, EC 2.5.1.3). Catalysed by thiamine-phosphate pyrophosphorylase: SULPSESMR1_01602, thiE (SULPSESMR1_04969).

Dimethylsulfoniopropionate (DMSP) degradation, demethylation pathway, DMSP => methanethiol (module M00990, partly present)
Step 1: S,S-Dimethyl-beta-propiothetin <=> 3-(Methylthio)propanoate. Reaction R10333. No gene is listed for this step.
Step 2: 3-(Methylthio)propanoate <=> 3-(Methylthio)propanoyl-CoA. ATP + 3-(Methylthio)propanoate + CoA <=> AMP + Diphosphate + 3-(Methylthio)propanoyl-CoA (R10820, EC 6.2.1.44). Catalysed by 3-(methylthio)propionyl---CoA ligase: dmdB (SULPSESMR1_01590), entE (SULPSESMR1_02349), dmdB (SULPSESMR1_02471), dmdB (SULPSESMR1_04195), entE (SULPSESMR1_04466).
Step 3: 3-(Methylthio)propanoyl-CoA <=> 3-(Methylthio)acryloyl-CoA. 3-(Methylthio)propanoyl-CoA + Acceptor <=> 3-(Methylthio)acryloyl-CoA + Reduced acceptor (R11130, EC 1.3.99.41). Catalysed by 3-(methylsulfanyl)propanoyl-CoA dehydrogenase: dmdC (SULPSESMR1_02338), dmdC (SULPSESMR1_02467).
Step 4: 3-(Methylthio)acryloyl-CoA <=> Methanethiol + Acetaldehyde. 3-(Methylthio)acryloyl-CoA + 2 H2O <=> Acetaldehyde + Methanethiol + CoA + CO2 (R10936, EC 4.2.1.155). Catalysed by (methylthio)acryloyl-CoA hydratase: dmdD (SULPSESMR1_00293), dmdD (SULPSESMR1_03318).

UDP-MurNAc biosynthesis, anhMurNAc => UDP-MurNAc (module M00996, partly present)
Step 1: 1,6-Anhydro-N-acetyl-beta-muramate <=> N-Acetylmuramic acid 6-phosphate. ATP + 1,6-Anhydro-N-acetyl-beta-muramate + H2O <=> ADP + N-Acetylmuramic acid 6-phosphate (R12755, EC 2.7.1.170). Catalysed by anhydro-N-acetylmuramic acid kinase: anmK (SULPSESMR1_01294).
Step 2: N-Acetylmuramic acid 6-phosphate <=> N-Acetylmuramate. Reaction R11785. No gene is listed for this step.
Step 3: N-Acetylmuramate <=> N-Acetylmuramic acid alpha-1-phosphate. N-Acetylmuramate + ATP <=> N-Acetylmuramic acid alpha-1-phosphate + ADP (R11024, EC 2.7.1.221). Catalysed by N-acetylmuramate 1-kinase: SULPSESMR1_03210.
Step 4: N-Acetylmuramic acid alpha-1-phosphate <=> UDP-N-acetylmuramate. N-Acetylmuramic acid alpha-1-phosphate + UTP <=> UDP-N-acetylmuramate + Diphosphate (R11025, EC 2.7.7.99). Catalysed by N-acetyl-alpha-D-muramate 1-phosphate uridylyltransferase: hddC (SULPSESMR1_03209).

C10-C20 isoprenoid biosynthesis, bacteria (module M00364, partly present)
Step 1: Dimethylallyl diphosphate + Isopentenyl diphosphate <=> Geranyl diphosphate. Dimethylallyl diphosphate + Isopentenyl diphosphate <=> Diphosphate + Geranyl diphosphate (R01658, EC 2.5.1.1). Catalysed by farnesyl diphosphate synthase: SULPSESMR1_03030.
Step 2: Geranyl diphosphate + Isopentenyl diphosphate <=> trans,trans-Farnesyl diphosphate. Geranyl diphosphate + Isopentenyl diphosphate <=> Diphosphate + trans,trans-Farnesyl diphosphate (R02003, EC 2.5.1.10). Catalysed by farnesyl diphosphate synthase: SULPSESMR1_03030.
Step 3: trans,trans-Farnesyl diphosphate + Isopentenyl diphosphate <=> Geranylgeranyl diphosphate. Reaction R02061. No gene is listed for this step.

Galactose degradation, Leloir pathway, galactose => alpha-D-glucose-1P (module M00632, partly present)
Step 1: D-Galactose <=> alpha-D-Galactose (R10619, EC 5.1.3.3). Catalysed by aldose 1-epimerase: galM (SULPSESMR1_01333).
Step 2: alpha-D-Galactose <=> alpha-D-Galactose 1-phosphate. Reaction R01092. No gene is listed for this step.
Step 3: alpha-D-Galactose 1-phosphate + UDP-glucose <=> UDP-alpha-D-galactose + D-Glucose 1-phosphate. Reaction R00955. No gene is listed for this step.
Step 4: UDP-alpha-D-galactose <=> UDP-glucose. UDP-glucose <=> UDP-alpha-D-galactose (R00291, EC 5.1.3.2). Catalysed by UDP-glucose 4-epimerase: galE (SULPSESMR1_01392), galE (SULPSESMR1_03094).

Ectoine degradation, ectoine => aspartate (module M00919, partly present)
Step 1: Ectoine <=> N(alpha)-Acetyl-L-2,4-diaminobutyrate. Ectoine + H2O <=> N(alpha)-Acetyl-L-2,4-diaminobutyrate (R09800, EC 3.5.4.44). Catalysed by ectoine hydrolase: doeA (SULPSESMR1_03271).
Step 2: N(alpha)-Acetyl-L-2,4-diaminobutyrate <=> L-2,4-Diaminobutanoate. Reaction R09801. No gene is listed for this step.
Step 3: L-2,4-Diaminobutanoate <=> L-Aspartate 4-semialdehyde. L-Glutamate + L-Aspartate 4-semialdehyde <=> 2-Oxoglutarate + L-2,4-Diaminobutanoate (R06977, EC 2.6.1.76). Catalysed by L-2,4-diaminobutyrate transaminase: rocD (SULPSESMR1_00839), tpa (SULPSESMR1_00892).
Step 4: L-Aspartate 4-semialdehyde <=> L-Aspartate. Reaction R09805. No gene is listed for this step.

UDP-GalNAcA biosynthesis, UDP-GlcNAc => UDP-GalNAcA (module M01036, partly present)
Step 1: UDP-N-acetyl-alpha-D-glucosamine <=> UDP-N-acetyl-2-amino-2-deoxy-D-glucuronate. UDP-N-acetyl-alpha-D-glucosamine + 2 NAD+ + H2O <=> UDP-N-acetyl-2-amino-2-deoxy-D-glucuronate + 2 NADH + 2 H+ (R00421, EC 1.1.1.136). Catalysed by UDP-N-acetyl-D-glucosamine/UDP-N-acetyl-D-galactosamine dehydrogenase: wbpA (SULPSESMR1_00243).
Step 2: UDP-N-acetyl-2-amino-2-deoxy-D-glucuronate <=> UDP-N-acetyl-D-galactosaminuronic acid. Reaction R08706. No gene is listed for this step.
Step 3: From the substrate of step 1: UDP-N-acetyl-alpha-D-glucosamine <=> UDP-N-acetyl-D-galactosamine. Reaction R00418. No gene is listed for this step.
Step 4: UDP-N-acetyl-D-galactosamine <=> UDP-N-acetyl-D-galactosaminuronic acid. UDP-N-acetyl-D-galactosamine + 2 NAD+ + H2O <=> UDP-N-acetyl-D-galactosaminuronic acid + 2 NADH + 2 H+ (R06894, EC 1.1.1.-). Catalysed by UDP-N-acetyl-D-glucosamine/UDP-N-acetyl-D-galactosamine dehydrogenase: wbpA.

Further reactions
  (25R)-3alpha,7alpha,12alpha-Trihydroxy-5beta-cholestan-26-oyl-CoA <=> (25S)-3alpha,7alpha,12alpha-Trihydroxy-5beta-cholestan-26-oyl-CoA (R08734, EC 5.1.99.4). Catalysed by alpha-methylacyl-CoA racemase: uctC (SULPSESMR1_03134), uctC (SULPSESMR1_04159), yfdE (SULPSESMR1_04588).
  (25R)-3alpha,7alpha-Dihydroxy-5beta-cholestanoyl-CoA <=> (25S)-3alpha,7alpha-Dihydroxy-5beta-cholestanoyl-CoA (R08739, EC 5.1.99.4). Catalysed by alpha-methylacyl-CoA racemase: uctC, yfdE.
  Catechol <=> 2-Hydroxymuconate semialdehyde. Catechol + Oxygen <=> 2-Hydroxymuconate semialdehyde (R00816, EC 1.13.11.2). Catalysed by catechol 2,3-dioxygenase: catE (SULPSESMR1_00043).
  4-Methylcatechol <=> 2-Hydroxy-5-methyl-cis,cis-muconic semialdehyde. 4-Methylcatechol + Oxygen <=> 2-Hydroxy-5-methyl-cis,cis-muconic semialdehyde (R05295, EC 1.13.11.2). Catalysed by catechol 2,3-dioxygenase: catE.
  3-Oxo-OPC8-CoA <=> OPC6-CoA. OPC6-CoA + Acetyl-CoA <=> CoA + 3-Oxo-OPC8-CoA (R07891, EC 2.3.1.16). Catalysed by acetyl-CoA acyltransferase: fadA.
  3-Oxo-OPC6-CoA <=> OPC4-CoA. OPC4-CoA + Acetyl-CoA <=> CoA + 3-Oxo-OPC6-CoA (R07895, EC 2.3.1.16). Catalysed by acetyl-CoA acyltransferase: fadA.
  3-Oxo-OPC4-CoA <=> (+)-7-Isojasmonic acid CoA. (+)-7-Isojasmonic acid CoA + Acetyl-CoA <=> CoA + 3-Oxo-OPC4-CoA (R07899, EC 2.3.1.16). Catalysed by acetyl-CoA acyltransferase: fadA.
  Pyruvate <=> Oxaloacetate. ATP + Pyruvate + HCO3- <=> ADP + Orthophosphate + Oxaloacetate (R00344, EC 6.4.1.1). Catalysed by pyruvate carboxylase: cfiB (SULPSESMR1_01960).
  2-Oxoglutarate <=> L-Glutamate. L-Glutamate + NADP+ + H2O <=> 2-Oxoglutarate + Ammonia + NADPH + H+ (R00248, EC 1.4.1.13, 1.4.1.3). Catalysed by glutamate dehydrogenase (NAD(P)+): gdhA (SULPSESMR1_02538), gdhA (SULPSESMR1_03616); glutamate synthase (NADPH) large chain: gltB (SULPSESMR1_03070); glutamate synthase (NADPH) small chain: gltD (SULPSESMR1_03071).
  5'-Methylthioadenosine <=> S-Methyl-5-thio-D-ribose 1-phosphate. 5'-Methylthioadenosine + Orthophosphate <=> Adenine + S-Methyl-5-thio-D-ribose 1-phosphate (R01402, EC 2.4.2.28). Catalysed by 5'-methylthioadenosine phosphorylase: mtnP (SULPSESMR1_02153); purine-nucleoside/S-methyl-5'-thioadenosine phosphorylase / adenosine deaminase: yfiH.
  Geranylgeranyl diphosphate <=> Prephytoene diphosphate. 2 Geranylgeranyl diphosphate <=> Diphosphate + Prephytoene diphosphate (R02065, EC 2.5.1.32). Catalysed by 15-cis-phytoene synthase: SULPSESMR1_01747.
  Prephytoene diphosphate <=> 15-cis-Phytoene. Prephytoene diphosphate <=> Diphosphate + 15-cis-Phytoene (R04218, EC 2.5.1.32). Catalysed by 15-cis-phytoene synthase: SULPSESMR1_01747.
  Phosphoenolpyruvate <=> Pyruvate. ATP + Pyruvate <=> ADP + Phosphoenolpyruvate (R00200, EC 2.7.1.40). Catalysed by pyruvate kinase: ttuE (SULPSESMR1_03503).
